One subsystem of KBase model GCF_000215085.1, a genome-scale metabolic model of Desulforamulus ruminis DSM 2154: 12 reactions and 13 genes.
The model file names no subsystems; reactions are grouped by the subsystem or pathway that their identifiers have in BiGG, VMH, KEGG or MetaCyc, so a group may be only a fragment of its pathway.

1. ATP:D-ribose 5-phosphotransferase, EC 2.7.1.15
   ATP + D-Ribose <-> ADP + H+ + ribose-5-phosphate  (cytosol)
   Genes: DESRU_RS07460

2. D-ribose-5-phosphate aldose-ketose-isomerase, EC 5.3.1.6
   ribose-5-phosphate <-> D-Ribulose5-phosphate  (cytosol)
   Genes: DESRU_RS18640

3. D-Ribulose-5-phosphate 3-epimerase, EC 5.1.3.1
   D-Ribulose5-phosphate <-> D-Xylulose5-phosphate  (cytosol)
   Genes: DESRU_RS11625

4. Sedoheptulose-7-phosphate:D-glyceraldehyde-3-phosphate glycolaldehyde transferase, EC 2.2.1.1
   Glyceraldehyde3-phosphate + Sedoheptulose7-phosphate <-> ribose-5-phosphate + D-Xylulose5-phosphate  (cytosol)
   Genes: DESRU_RS18265 or DESRU_RS18270

5. ATP:D-ribose-5-phosphate diphosphotransferase, EC 2.7.6.1
   ATP + ribose-5-phosphate <-> AMP + H+ + PRPP  (cytosol)
   Genes: DESRU_RS00870

6. D-Ribose 1,5-phosphomutase, EC 5.4.2.2, 5.4.2.7
   Ribose 1-phosphate <-> ribose-5-phosphate  (cytosol)
   Genes: DESRU_RS15330

7. ATP:2-dehydro-3-deoxy-D-gluconate 6-phosphotransferase, EC 2.7.1.178, 2.7.1.45
   ATP + 2-keto-3-deoxygluconate <-> ADP + H+ + 2-Keto-3-deoxy-6-phosphogluconate  (cytosol)
   Genes: DESRU_RS12205 and DESRU_RS15865

8. 2-dehydro-3-deoxy-D-gluconate-6-phosphate D-glyceraldehyde-3-phosphate-lyase, EC 4.1.2.-, 4.1.2.14
   2-Keto-3-deoxy-6-phosphogluconate <-> Pyruvate + Glyceraldehyde3-phosphate  (cytosol)
   Genes: DESRU_RS12200 and DESRU_RS12210

9. sedoheptulose-7-phosphate:D-glyceraldehyde-3-phosphate glyceronetransferase, EC 2.2.1.2
   Glyceraldehyde3-phosphate + Sedoheptulose7-phosphate <-> D-fructose-6-phosphate + D-Erythrose4-phosphate  (cytosol)
   Genes: DESRU_RS18700

10. 2-deoxy-D-ribose-5-phosphate acetaldehyde-lyase (D-glyceraldehyde-3-phosphate-forming), EC 4.1.2.4
   deoxyribose-5-phosphate <-> Acetaldehyde + Glyceraldehyde3-phosphate  (cytosol)
   Genes: DESRU_RS07465

11. 2-Deoxy-D-ribose 1-phosphate 1,5-phosphomutase, EC 5.4.2.7
   deoxyribose-1-phosphate <-> deoxyribose-5-phosphate  (cytosol)
   Genes: DESRU_RS15330

12. Deoxyribokinase, EC 2.7.1.15
   ADP + H+ + deoxyribose-5-phosphate <-> ATP + Thyminose  (cytosol)
   Genes: DESRU_RS07460

Genes: DESRU_RS12200, DESRU_RS12210, DESRU_RS18640, DESRU_RS07460, DESRU_RS12205, DESRU_RS15865, DESRU_RS11625, DESRU_RS18700, DESRU_RS15330, DESRU_RS07465, DESRU_RS00870, DESRU_RS18265, DESRU_RS18270

Subsystem: Pentose phosphate pathway